C4 photosynthetic carbon assimilation cycle, PEPCK type in an organism or community that the file does not name
Subsystem of output_pathwaytools_LF82 (PaulineGHG/aucomana), a genome-scale metabolic model of an organism or community that the file does not name. It holds 5 reactions and 4 genes.

- L-aspartate + 2-oxoglutarate <-> oxaloacetate + L-glutamate in the cytosol. Aspartate aminotransferase, encoded by LF82_0174.
- 2-oxoglutarate + L-aspartate <-> oxaloacetate + L-glutamate in the cytosol. Aspartate aminotransferase, encoded by LF82_0174.
- oxaloacetate + ATP -> CO2 + phosphoenolpyruvate + ADP in the cytosol. Phosphoenolpyruvate carboxykinase [ATP], encoded by LF82_1601.
- phosphoenolpyruvate + hydrogencarbonate -> phosphate + oxaloacetate in the cytosol. Phosphoenolpyruvate carboxylase, encoded by LF82_1696.
- hydrogencarbonate + H+ <-> CO2 + H2O in the cytosol. Carbonic anhydrase 2, encoded by LF82_0264.